A KEGG organism pathway
Organism: Acidovorax sp. FHTAMBA (Prokaryotes > Bacteria > Betaproteobacteria > Acidovorax)
Derived from the reference map by orthology, which does not show that the pathway is active here.
Only part of this genome's gene assignments is listed here.

## Reaction sequence 1 (genes listed for only part of it)
1) D-Fructose 6-phosphate => D-Glucosamine 6-phosphate. L-Glutamine + D-Fructose 6-phosphate <=> L-Glutamate + D-Glucosamine 6-phosphate (R00768, EC 2.6.1.16). Catalysed by glutamine---fructose-6-phosphate transaminase (isomerizing): glmS (AAFF19_19775).
2) D-Glucosamine 6-phosphate <=> alpha-D-Glucosamine 1-phosphate. Reaction R02060.
3) alpha-D-Glucosamine 1-phosphate => N-Acetyl-alpha-D-glucosamine 1-phosphate. Acetyl-CoA + alpha-D-Glucosamine 1-phosphate <=> CoA + N-Acetyl-alpha-D-glucosamine 1-phosphate (R05332, EC 2.3.1.157). Catalysed by bifunctional UDP-N-acetylglucosamine pyrophosphorylase / glucosamine-1-phosphate N-acetyltransferase: glmU (AAFF19_19810).
4) N-Acetyl-alpha-D-glucosamine 1-phosphate => UDP-N-acetyl-alpha-D-glucosamine. UTP + N-Acetyl-alpha-D-glucosamine 1-phosphate <=> Diphosphate + UDP-N-acetyl-alpha-D-glucosamine (R00416, EC 2.7.7.23). Catalysed by bifunctional UDP-N-acetylglucosamine pyrophosphorylase / glucosamine-1-phosphate N-acetyltransferase: glmU.

This pathway is Amino sugar and nucleotide sugar metabolism - Acidovorax sp. FHTAMBA.
KEGG pathway acix00520
Class: Metabolism > Glycan biosynthesis and metabolism

## Modules complete in this genome
  UDP-GlcNAc biosynthesis, prokaryotes, Fru-6P => UDP-GlcNAc (M00909)
  UDP-MurNAc biosynthesis, Fru-6P => UDP-MurNAc (M00995)
